One subsystem of Pseudomonas_aeruginosa_F34365_SEED_model (liaochen1988/Source_code_for_Pseudomonas_Metabolomics_Paper), a genome-scale metabolic model of Pseudomonas aeruginosa: 5 reactions and 5 genes.
The model file names no subsystems; reactions are grouped by the subsystem or pathway that their identifiers have in BiGG, VMH, KEGG or MetaCyc, so a group may be only a fragment of its pathway.

1. ATP:D-ribulose-5-phosphate 1-phosphotransferase, EC 2.7.1.19
   ATP + D-Ribulose5-phosphate ⇌ ADP + H+ + D-Ribulose 1,5-bisphosphate  (cytosol_0)
   Genes: fig|287.6616.peg.3247

2. Sedoheptulose 1,7-bisphosphate D-glyceraldehyde-3-phosphate-lyase, EC 4.1.2.-, 4.1.2.13
   Sedoheptulose 1,7-bisphosphate ⇌ Glycerone-phosphate + D-Erythrose4-phosphate  (cytosol_0)
   Genes: fig|287.6616.peg.587

3. D Fructose 6 phosphate D glyceraldehyde 3 phosphate glycolaldehyde transferase, EC 2.2.1.1
   D-fructose-6-phosphate + Glyceraldehyde3-phosphate ⇌ D-Xylulose5-phosphate + D-Erythrose4-phosphate  (cytosol_0)
   Genes: fig|287.6616.peg.580

4. Sedoheptulose 1,7-bisphosphate 1-phosphohydrolase, EC 3.1.3.11, 3.1.3.37
   H2O + Sedoheptulose 1,7-bisphosphate → Phosphate + Sedoheptulose7-phosphate  (cytosol_0)
   Genes: fig|287.6616.peg.6

5. D fructose 6 phosphate D erythrose 4 phosphate lyase adding phosphate acetyl phosphate forming, EC 4.1.2.22
   Phosphate + D-fructose-6-phosphate → H2O + Acetylphosphate + D-Erythrose4-phosphate  (cytosol_0)
   Genes: fig|287.6616.peg.1426

Genes: fig|287.6616.peg.3247, fig|287.6616.peg.587, fig|287.6616.peg.6, fig|287.6616.peg.1426, fig|287.6616.peg.580

Subsystem: Carbon fixation in photosynthetic organisms